A KEGG organism pathway
Organism: Pantoea agglomerans C410P1 (Prokaryotes > Bacteria > Enterobacteria > Pantoea)
Derived from the reference map by orthology, which does not show that the pathway is active here.

## Reaction sequence 1
1. alpha-D-Glucose => alpha-D-Glucose 6-phosphate. ATP + alpha-D-Glucose <=> ADP + alpha-D-Glucose 6-phosphate (R01786, EC 2.7.1.2). Catalysed by glucokinase: BEE12_01530.
2. alpha-D-Glucose 6-phosphate <=> D-Fructose 6-phosphate (R13199, EC 5.3.1.9). Catalysed by glucose-6-phosphate isomerase: BEE12_08000.
3. D-Fructose 6-phosphate => D-Fructose 1,6-bisphosphate. ATP + D-Fructose 6-phosphate <=> ADP + D-Fructose 1,6-bisphosphate (R00756, EC 2.7.1.11). Catalysed by 6-phosphofructokinase 1: BEE12_06275, BEE12_16425.
4. D-Fructose 1,6-bisphosphate <=> Glycerone phosphate + D-Glyceraldehyde 3-phosphate (R01068, EC 4.1.2.13). Catalysed by fructose-bisphosphate aldolase, class II: BEE12_03295, BEE12_09705, BEE12_16440.
5. Glycerone phosphate <=> D-Glyceraldehyde 3-phosphate. D-Glyceraldehyde 3-phosphate <=> Glycerone phosphate (R01015, EC 5.3.1.1). Catalysed by triosephosphate isomerase (TIM): BEE12_06260.
6. D-Glyceraldehyde 3-phosphate <=> 3-Phospho-D-glyceroyl phosphate. D-Glyceraldehyde 3-phosphate + Orthophosphate + NAD+ <=> 3-Phospho-D-glyceroyl phosphate + NADH + H+ (R01061, EC 1.2.1.12). Catalysed by glyceraldehyde 3-phosphate dehydrogenase (phosphorylating): BEE12_17700.
7. 3-Phospho-D-glyceroyl phosphate <=> 3-Phospho-D-glycerate. ATP + 3-Phospho-D-glycerate <=> ADP + 3-Phospho-D-glyceroyl phosphate (R01512, EC 2.7.2.3). Catalysed by phosphoglycerate kinase: BEE12_03300.
8. 3-Phospho-D-glycerate <=> 2-Phospho-D-glycerate. 2-Phospho-D-glycerate <=> 3-Phospho-D-glycerate (R01518, EC 5.4.2.11). Catalysed by 2,3-bisphosphoglycerate-dependent phosphoglycerate mutase: gpmA (BEE12_12665); 2,3-bisphosphoglycerate-dependent phosphoglycerate mutase: BEE12_10030.
9. 2-Phospho-D-glycerate <=> Phosphoenolpyruvate. 2-Phospho-D-glycerate <=> Phosphoenolpyruvate + H2O (R00658, EC 4.2.1.11). Catalysed by enolase 1/2/3: BEE12_02855.
10. Phosphoenolpyruvate => Pyruvate. ATP + Pyruvate <=> ADP + Phosphoenolpyruvate (R00200, EC 2.7.1.40). Catalysed by pyruvate kinase: BEE12_15480, BEE12_18350.

## Reaction sequence 2
1. Acetyl-CoA + Oxaloacetate <=> Citrate. Citrate + CoA <=> Acetyl-CoA + H2O + Oxaloacetate (R00351, EC 2.3.3.1). Catalysed by citrate synthase: BEE12_12505.
2. Citrate => Isocitrate. Citrate <=> cis-Aconitate + H2O (R01325, EC 4.2.1.3). Catalysed by aconitate hydratase: BEE12_17405; aconitate hydratase 2 / 2-methylisocitrate dehydratase: BEE12_10490. Then: Isocitrate <=> cis-Aconitate + H2O (R01900, EC 4.2.1.3). Catalysed by aconitate hydratase: BEE12_17405; aconitate hydratase 2 / 2-methylisocitrate dehydratase: BEE12_10490. Alternatively: Citrate <=> Isocitrate (R01324, EC 4.2.1.3). Catalysed by aconitate hydratase: BEE12_17405; aconitate hydratase 2 / 2-methylisocitrate dehydratase: BEE12_10490.
3. Isocitrate => 2-Oxoglutarate. Isocitrate + NADP+ <=> Oxalosuccinate + NADPH + H+ (R01899, EC 1.1.1.42). Catalysed by isocitrate dehydrogenase: BEE12_14435. Then: Oxalosuccinate <=> 2-Oxoglutarate + CO2 (R00268, EC 1.1.1.42). Catalysed by isocitrate dehydrogenase: BEE12_14435. Alternatively: Isocitrate + NADP+ <=> 2-Oxoglutarate + CO2 + NADPH + H+ (R00267, EC 1.1.1.42). Catalysed by isocitrate dehydrogenase: BEE12_14435.
4. 2-Oxoglutarate + Enzyme N6-(lipoyl)lysine => [Dihydrolipoyllysine-residue succinyltransferase] S-succinyldihydrolipoyllysine. 2-Oxoglutarate + Thiamin diphosphate <=> 3-Carboxy-1-hydroxypropyl-ThPP + CO2 (R00621, EC 1.2.4.2). Catalysed by 2-oxoglutarate dehydrogenase E1 component: BEE12_12530. Then: 3-Carboxy-1-hydroxypropyl-ThPP + Enzyme N6-(lipoyl)lysine <=> [Dihydrolipoyllysine-residue succinyltransferase] S-succinyldihydrolipoyllysine + Thiamin diphosphate (R03316, EC 1.2.4.2). Catalysed by 2-oxoglutarate dehydrogenase E1 component: BEE12_12530. Alternatively: 2-Oxoglutarate + Enzyme N6-(lipoyl)lysine <=> [Dihydrolipoyllysine-residue succinyltransferase] S-succinyldihydrolipoyllysine + CO2 (R01700, EC 1.2.4.2). Catalysed by 2-oxoglutarate dehydrogenase E1 component: BEE12_12530.
5. [Dihydrolipoyllysine-residue succinyltransferase] S-succinyldihydrolipoyllysine => Succinyl-CoA + Enzyme N6-(dihydrolipoyl)lysine. Succinyl-CoA + Enzyme N6-(dihydrolipoyl)lysine <=> CoA + [Dihydrolipoyllysine-residue succinyltransferase] S-succinyldihydrolipoyllysine (R02570, EC 2.3.1.61). Catalysed by 2-oxoglutarate dehydrogenase E2 component (dihydrolipoamide succinyltransferase): BEE12_12535.
6. Enzyme N6-(dihydrolipoyl)lysine => Enzyme N6-(lipoyl)lysine. Enzyme N6-(dihydrolipoyl)lysine + NAD+ <=> Enzyme N6-(lipoyl)lysine + NADH + H+ (R07618, EC 1.8.1.4). Catalysed by dihydrolipoyl dehydrogenase: BEE12_10465.
7. Succinyl-CoA <=> Succinate. ATP + Succinate + CoA <=> ADP + Orthophosphate + Succinyl-CoA (R00405, EC 6.2.1.5). Catalysed by succinyl-CoA synthetase alpha subunit: BEE12_12545; succinyl-CoA synthetase beta subunit: BEE12_12540.
8. Succinate <=> Fumarate. Quinone + Succinate <=> Hydroquinone + Fumarate (R02164, EC 1.3.5.1). Catalysed by succinate dehydrogenase flavoprotein subunit: BEE12_12520; succinate dehydrogenase iron-sulfur subunit: BEE12_12525; succinate dehydrogenase cytochrome b subunit: BEE12_12510; succinate dehydrogenase membrane anchor subunit: BEE12_12515.
9. Fumarate <=> (S)-Malate. (S)-Malate <=> Fumarate + H2O (R01082, EC 4.2.1.2). Catalysed by fumarate hydratase, class I: BEE12_20065; fumarate hydratase, class II: BEE12_15970.
10. (S)-Malate => Oxaloacetate. (S)-Malate + NAD+ <=> Oxaloacetate + NADH + H+ (R00342, EC 1.1.1.37). Catalysed by malate dehydrogenase: BEE12_04525. Alternatively: (S)-Malate + Quinone <=> Oxaloacetate + Hydroquinone (R00361, EC 1.1.5.4). Catalysed by malate dehydrogenase (quinone): BEE12_05940, BEE12_20095.

## Reaction sequence 3
1. beta-D-Glucose 6-phosphate => D-Glucono-1,5-lactone 6-phosphate. beta-D-Glucose 6-phosphate + NADP+ <=> D-Glucono-1,5-lactone 6-phosphate + NADPH + H+ (R02736, EC 1.1.1.363, 1.1.1.49). Catalysed by glucose-6-phosphate 1-dehydrogenase: BEE12_18340. Alternatively: beta-D-Glucose 6-phosphate + NAD+ <=> D-Glucono-1,5-lactone 6-phosphate + NADH + H+ (R10907, EC 1.1.1.363). Catalysed by glucose-6-phosphate 1-dehydrogenase: BEE12_18340.
2. D-Glucono-1,5-lactone 6-phosphate => 6-Phospho-D-gluconate. D-Glucono-1,5-lactone 6-phosphate + H2O <=> 6-Phospho-D-gluconate (R02035, EC 3.1.1.31). Catalysed by 6-phosphogluconolactonase: BEE12_12715, BEE12_19075.
3. 6-Phospho-D-gluconate => D-Ribulose 5-phosphate. 6-Phospho-D-gluconate + NADP+ <=> D-Ribulose 5-phosphate + CO2 + NADPH + H+ (R01528, EC 1.1.1.44). Catalysed by 6-phosphogluconate dehydrogenase: BEE12_00420. Alternatively: 6-Phospho-D-gluconate + NAD+ <=> D-Ribulose 5-phosphate + CO2 + NADH + H+ (R10221, EC 1.1.1.343). Catalysed by 6-phosphogluconate dehydrogenase: BEE12_00420.

## Reaction sequence 4
1. Acetyl-CoA + Oxaloacetate <=> Citrate. Reaction R00351 (BEE12_12505), as in step 1 of reaction sequence 2.
2. Citrate => cis-Aconitate. Reaction R01325 (BEE12_17405, BEE12_10490), as in step 2 of reaction sequence 2.
3. cis-Aconitate => Isocitrate. Reaction R01900 (BEE12_17405, BEE12_10490), as in step 2 of reaction sequence 2.
4. Isocitrate => Glyoxylate. Isocitrate <=> Succinate + Glyoxylate (R00479, EC 4.1.3.1). Catalysed by isocitrate/methylisocitrate lyase: BEE12_07960.
5. Acetyl-CoA + Glyoxylate <=> (S)-Malate. (S)-Malate + CoA <=> Acetyl-CoA + H2O + Glyoxylate (R00472, EC 2.3.3.9). Catalysed by malate synthase: BEE12_07955.
6. (S)-Malate <=> Oxaloacetate. Reaction R00342 (BEE12_04525), as in step 10 of reaction sequence 2.

## Reaction sequence 5
1. Glycine + Lipoylprotein <=> [Protein]-S8-aminomethyldihydrolipoyllysine + CO2 (R03425, EC 1.4.4.2). Catalysed by glycine cleavage system P protein (glycine dehydrogenase): BEE12_03215.
2. [Protein]-S8-aminomethyldihydrolipoyllysine + Tetrahydrofolate <=> Dihydrolipoylprotein + 5,10-Methylenetetrahydrofolate + Ammonia (R04125, EC 2.1.2.10). Catalysed by glycine cleavage system T protein (aminomethyltransferase): gcvT (BEE12_03225).
3. Dihydrolipoylprotein => Lipoylprotein. Dihydrolipoylprotein + NAD+ <=> Lipoylprotein + NADH + H+ (R03815, EC 1.8.1.4). Catalysed by dihydrolipoyl dehydrogenase: BEE12_10465.
4. From the substrate of step 2: Glycine + Tetrahydrofolate => Ammonia + 5,10-Methylenetetrahydrofolate. Glycine + Tetrahydrofolate + NAD+ <=> 5,10-Methylenetetrahydrofolate + Ammonia + CO2 + NADH + H+ (R01221, EC 1.4.1.27). Catalysed by glycine cleavage system P protein (glycine dehydrogenase): BEE12_03215; dihydrolipoyl dehydrogenase: BEE12_10465; glycine cleavage system T protein (aminomethyltransferase): gcvT; glycine cleavage system H protein: BEE12_03220.

## Reaction sequence 6
1. 3-Phospho-D-glycerate => 3-Phosphonooxypyruvate. 3-Phospho-D-glycerate + NAD+ <=> 3-Phosphonooxypyruvate + NADH + H+ (R01513, EC 1.1.1.95). Catalysed by D-3-phosphoglycerate dehydrogenase / 2-oxoglutarate reductase: BEE12_03265, BEE12_19520.
2. 3-Phosphonooxypyruvate => O-Phospho-L-serine. O-Phospho-L-serine + 2-Oxoglutarate <=> 3-Phosphonooxypyruvate + L-Glutamate (R04173, EC 2.6.1.52). Catalysed by phosphoserine aminotransferase: BEE12_13445.
3. O-Phospho-L-serine => L-Serine. O-Phospho-L-serine + H2O <=> L-Serine + Orthophosphate (R00582, EC 3.1.3.3). Catalysed by phosphoserine phosphatase: BEE12_09920.

## Reaction sequence 7
1. L-Serine => O-Acetyl-L-serine. L-Serine + Acetyl-CoA <=> O-Acetyl-L-serine + CoA (R00586, EC 2.3.1.30). Catalysed by serine O-acetyltransferase: BEE12_06310.
2. O-Acetyl-L-serine + Hydrogen sulfide => L-Cysteine. O-Acetyl-L-serine + Hydrogen sulfide <=> L-Cysteine + Acetate (R00897, EC 2.5.1.47). Catalysed by cysteine synthase: BEE12_01650, BEE12_11625.

## Reaction sequence 8
1. Acetyl-CoA <=> Acetyl phosphate. Acetyl-CoA + Orthophosphate <=> CoA + Acetyl phosphate (R00230, EC 2.3.1.8). Catalysed by phosphate acetyltransferase: BEE12_01145.
2. Acetyl phosphate <=> Acetate. ATP + Acetate <=> ADP + Acetyl phosphate (R00315, EC 2.7.2.1). Catalysed by acetate kinase: BEE12_01140.

## Reaction sequence 9 (genes listed for only part of it)
1. CO2 + D-Ribulose 1,5-bisphosphate => 3-Phospho-D-glycerate. Reaction R00024. No gene is listed for this step.
2. 3-Phospho-D-glycerate <=> 3-Phospho-D-glyceroyl phosphate. Reaction R01512 (BEE12_03300), as in step 7 of reaction sequence 1.
3. 3-Phospho-D-glyceroyl phosphate <=> D-Glyceraldehyde 3-phosphate. Reaction R01061 (BEE12_17700), as in step 6 of reaction sequence 1.
4. D-Glyceraldehyde 3-phosphate <=> Glycerone phosphate. Reaction R01015 (BEE12_06260), as in step 5 of reaction sequence 1.
5. D-Glyceraldehyde 3-phosphate + Glycerone phosphate <=> D-Fructose 1,6-bisphosphate. Reaction R01068 (BEE12_03295, BEE12_09705, BEE12_16440), as in step 4 of reaction sequence 1.
6. D-Fructose 1,6-bisphosphate => D-Fructose 6-phosphate. D-Fructose 1,6-bisphosphate + H2O <=> D-Fructose 6-phosphate + Orthophosphate (R00762, EC 3.1.3.11). Catalysed by fructose-1,6-bisphosphatase II: BEE12_06235; fructose-1,6-bisphosphatase I: BEE12_04295.
7. D-Fructose 6-phosphate + D-Glyceraldehyde 3-phosphate <=> D-Erythrose 4-phosphate + D-Xylulose 5-phosphate (R01067, EC 2.2.1.1). Catalysed by transketolase: BEE12_01740, BEE12_03310, BEE12_14560, BEE12_14565, BEE12_21485, BEE12_21490.
8. D-Erythrose 4-phosphate + Glycerone phosphate => Sedoheptulose 1,7-bisphosphate. Sedoheptulose 1,7-bisphosphate <=> Glycerone phosphate + D-Erythrose 4-phosphate (R01829, EC 4.1.2.13). Catalysed by fructose-bisphosphate aldolase, class II: BEE12_03295, BEE12_09705, BEE12_16440.
9. From the product of step 7: D-Erythrose 4-phosphate + D-Fructose 6-phosphate <=> Sedoheptulose 7-phosphate + D-Glyceraldehyde 3-phosphate. Sedoheptulose 7-phosphate + D-Glyceraldehyde 3-phosphate <=> D-Erythrose 4-phosphate + D-Fructose 6-phosphate (R08575, EC 2.2.1.2). Catalysed by transaldolase: BEE12_01735, BEE12_10075.
10. From the product of step 8: Sedoheptulose 1,7-bisphosphate => Sedoheptulose 7-phosphate. Reaction R01845. No gene is listed for this step.
11. Sedoheptulose 7-phosphate + D-Glyceraldehyde 3-phosphate <=> D-Ribose 5-phosphate + D-Xylulose 5-phosphate (R01641, EC 2.2.1.1). Catalysed by transketolase: BEE12_01740, BEE12_03310, BEE12_14560, BEE12_14565, BEE12_21485, BEE12_21490.
12. D-Ribose 5-phosphate <=> D-Ribulose 5-phosphate (R01056, EC 5.3.1.6). Catalysed by ribose 5-phosphate isomerase A: BEE12_03270.
13. From the product of step 11: D-Xylulose 5-phosphate <=> D-Ribulose 5-phosphate. Reaction R01529. No gene is listed for this step.
14. D-Ribulose 5-phosphate => D-Ribulose 1,5-bisphosphate. ATP + D-Ribulose 5-phosphate <=> ADP + D-Ribulose 1,5-bisphosphate (R01523, EC 2.7.1.19). Catalysed by phosphoribulokinase: BEE12_05065.

## Reaction sequence 10 (genes listed for only part of it)
1. Glycine => L-Serine. 5,10-Methylenetetrahydrofolate + Glycine + H2O <=> Tetrahydrofolate + L-Serine (R00945, EC 2.1.2.1). Catalysed by glycine hydroxymethyltransferase: BEE12_02135.
2. L-Serine => Hydroxypyruvate. Reaction R00588. No gene is listed for this step.
3. Hydroxypyruvate => D-Glycerate. D-Glycerate + NAD+ <=> Hydroxypyruvate + NADH + H+ (R01388, EC 1.1.1.29). Catalysed by glycerate dehydrogenase: BEE12_19720.
4. D-Glycerate => 2-Phospho-D-glycerate. Reaction R08572. No gene is listed for this step.
5. 2-Phospho-D-glycerate <=> Phosphoenolpyruvate. Reaction R00658 (BEE12_02855), as in step 9 of reaction sequence 1.
6. Phosphoenolpyruvate => Oxaloacetate. Orthophosphate + Oxaloacetate <=> H2O + Phosphoenolpyruvate + CO2 (R00345, EC 4.1.1.31). Catalysed by phosphoenolpyruvate carboxylase: BEE12_06150.
7. Oxaloacetate <=> (S)-Malate. Reaction R00342 (BEE12_04525), as in step 10 of reaction sequence 2.
8. (S)-Malate => L-Malyl-CoA. Reaction R01256. No gene is listed for this step.
9. L-Malyl-CoA <=> Glyoxylate. Reaction R00473. No gene is listed for this step.
10. Glyoxylate => Glycine. Reaction R00588. No gene is listed for this step.

## Reaction sequence 11 (genes listed for only part of it)
1. D-Gluconic acid => 2-Dehydro-3-deoxy-D-gluconate. Reaction R01538. No gene is listed for this step.
2. 2-Dehydro-3-deoxy-D-gluconate => 2-Dehydro-3-deoxy-6-phospho-D-gluconate. ATP + 2-Dehydro-3-deoxy-D-gluconate <=> ADP + 2-Dehydro-3-deoxy-6-phospho-D-gluconate (R01541, EC 2.7.1.45). Catalysed by 2-dehydro-3-deoxygluconokinase: BEE12_06935, BEE12_07390.
3. 2-Dehydro-3-deoxy-6-phospho-D-gluconate <=> D-Glyceraldehyde 3-phosphate + Pyruvate (R05605, EC 4.1.2.14). Catalysed by 2-dehydro-3-deoxyphosphogluconate aldolase / (4S)-4-hydroxy-2-oxoglutarate aldolase: BEE12_18335.
4. D-Glyceraldehyde 3-phosphate <=> 3-Phospho-D-glyceroyl phosphate. Reaction R01061 (BEE12_17700), as in step 6 of reaction sequence 1.
5. 3-Phospho-D-glyceroyl phosphate <=> 3-Phospho-D-glycerate. Reaction R01512 (BEE12_03300), as in step 7 of reaction sequence 1.

## Further reactions
- Acetyl-CoA => Malonyl-CoA. ATP + Acetyl-CoA + HCO3- <=> ADP + Orthophosphate + Malonyl-CoA (R00742, EC 6.4.1.2). Catalysed by acetyl-CoA carboxylase, biotin carboxylase subunit: BEE12_04640; acetyl-CoA carboxylase carboxyl transferase subunit alpha: BEE12_10775; acetyl-CoA carboxylase carboxyl transferase subunit beta: BEE12_01230; acetyl-CoA carboxylase biotin carboxyl carrier protein: BEE12_04635.
- 3-Hydroxypropionyl-CoA => Propenoyl-CoA. 3-Hydroxypropionyl-CoA <=> Propenoyl-CoA + H2O (R03045, EC 4.2.1.17). Catalysed by 3-hydroxyacyl-CoA dehydrogenase / enoyl-CoA hydratase / 3-hydroxybutyryl-CoA epimerase: BEE12_01355; 3-hydroxyacyl-CoA dehydrogenase / enoyl-CoA hydratase / 3-hydroxybutyryl-CoA epimerase / enoyl-CoA isomerase: BEE12_07725.
- Crotonoyl-CoA <=> (S)-3-Hydroxybutanoyl-CoA. (S)-3-Hydroxybutanoyl-CoA <=> Crotonoyl-CoA + H2O (R03026, EC 4.2.1.17). Catalysed by 3-hydroxyacyl-CoA dehydrogenase / enoyl-CoA hydratase / 3-hydroxybutyryl-CoA epimerase: BEE12_01355; 3-hydroxyacyl-CoA dehydrogenase / enoyl-CoA hydratase / 3-hydroxybutyryl-CoA epimerase / enoyl-CoA isomerase: BEE12_07725.
- (S)-3-Hydroxybutanoyl-CoA <=> Acetoacetyl-CoA. (S)-3-Hydroxybutanoyl-CoA + NAD+ <=> Acetoacetyl-CoA + NADH + H+ (R01975, EC 1.1.1.35). Catalysed by 3-hydroxyacyl-CoA dehydrogenase / enoyl-CoA hydratase / 3-hydroxybutyryl-CoA epimerase: BEE12_01355; 3-hydroxyacyl-CoA dehydrogenase / enoyl-CoA hydratase / 3-hydroxybutyryl-CoA epimerase / enoyl-CoA isomerase: BEE12_07725.
- Pyruvate => Phosphoenolpyruvate. ATP + Pyruvate + H2O <=> AMP + Phosphoenolpyruvate + Orthophosphate (R00199, EC 2.7.9.2). Catalysed by pyruvate, water dikinase: BEE12_15415.
- Hydrogen peroxide => Oxygen. 2 Hydrogen peroxide <=> Oxygen + 2 H2O (R00009, EC 1.11.1.6). Catalysed by catalase: BEE12_15680.
- (S)-Malate <=> Pyruvate. (S)-Malate + NAD+ <=> Pyruvate + CO2 + NADH + H+ (R00214, EC 1.1.1.38). Catalysed by malate dehydrogenase (oxaloacetate-decarboxylating): BEE12_00705.
- Acetate => Acetyl-CoA. ATP + Acetate + CoA <=> AMP + Diphosphate + Acetyl-CoA (R00235, EC 6.2.1.1). Catalysed by acetyl-CoA synthetase: BEE12_08260.
- CO2 => Formate. CO2 + Hydrogen <=> Formate (R12754, EC 1.17.98.5). Catalysed by formate dehydrogenase (hydrogenase) / hydrogen-dependent carbon dioxide reductase: BEE12_16340.
- 10-Formyltetrahydrofolate => 5,10-Methenyltetrahydrofolate. 5,10-Methenyltetrahydrofolate + H2O <=> 10-Formyltetrahydrofolate + H+ (R01655, EC 3.5.4.9). Catalysed by methylenetetrahydrofolate dehydrogenase (NADP+) / methenyltetrahydrofolate cyclohydrolase: BEE12_11915.
- 5,10-Methenyltetrahydrofolate => 5,10-Methylenetetrahydrofolate. 5,10-Methylenetetrahydrofolate + NADP+ <=> 5,10-Methenyltetrahydrofolate + NADPH (R01220, EC 1.5.1.5). Catalysed by methylenetetrahydrofolate dehydrogenase (NADP+) / methenyltetrahydrofolate cyclohydrolase: BEE12_11915.
- 5,10-Methylenetetrahydrofolate => 5-Methyltetrahydrofolate. 5-Methyltetrahydrofolate + NAD+ <=> 5,10-Methylenetetrahydrofolate + NADH + H+ (R07168, EC 1.5.1.54). Catalysed by methylenetetrahydrofolate reductase (NADH): BEE12_06155.
- 3-Oxopropanoate => Acetyl-CoA. 3-Oxopropanoate + CoA + NAD+ <=> Acetyl-CoA + CO2 + NADH + H+ (R00705, EC 1.2.1.18, 1.2.1.27). Catalysed by malonate-semialdehyde dehydrogenase (acetylating) / methylmalonate-semialdehyde dehydrogenase: BEE12_05585.
- 3-Oxopropanoate => Acetyl-CoA. 3-Oxopropanoate + CoA + NADP+ <=> Acetyl-CoA + CO2 + NADPH + H+ (R00706, EC 1.2.1.18). Catalysed by malonate-semialdehyde dehydrogenase (acetylating) / methylmalonate-semialdehyde dehydrogenase: BEE12_05585.
- Oxaloacetate => Phosphoenolpyruvate. ATP + Oxaloacetate <=> ADP + Phosphoenolpyruvate + CO2 (R00341, EC 4.1.1.49). Catalysed by phosphoenolpyruvate carboxykinase (ATP): BEE12_05225.
- D-Ribose 5-phosphate <=> 5-Phospho-alpha-D-ribose 1-diphosphate. ATP + D-Ribose 5-phosphate <=> AMP + 5-Phospho-alpha-D-ribose 1-diphosphate (R01049, EC 2.7.6.1). Catalysed by ribose-phosphate pyrophosphokinase: BEE12_15025.
- 2-Oxoglutarate <=> L-Glutamate. L-Glutamate + NADP+ + H2O <=> 2-Oxoglutarate + Ammonia + NADPH + H+ (R00248, EC 1.4.1.3). Catalysed by glutamate dehydrogenase (NAD(P)+): BEE12_20400.
- (Z)-But-2-ene-1,2,3-tricarboxylate <=> (2S,3R)-3-Hydroxybutane-1,2,3-tricarboxylate. (2S,3R)-3-Hydroxybutane-1,2,3-tricarboxylate <=> (Z)-But-2-ene-1,2,3-tricarboxylate + H2O (R04425, EC 4.2.1.99). Catalysed by aconitate hydratase 2 / 2-methylisocitrate dehydratase: BEE12_10490; aconitate hydratase A / 2-methylisocitrate dehydratase: BEE12_17405.
- Pyruvate => Acetyl-CoA. Pyruvate + CoA + NAD+ <=> Acetyl-CoA + CO2 + NADH + H+ (R00209, EC 1.2.1.104). Catalysed by pyruvate dehydrogenase E1 component: BEE12_10455; dihydrolipoyl dehydrogenase: BEE12_10465; pyruvate dehydrogenase E2 component (dihydrolipoyllysine-residue acetyltransferase): aceF (BEE12_10460).
- 2-Oxoglutarate => Succinyl-CoA. 2-Oxoglutarate + CoA + NAD+ <=> Succinyl-CoA + CO2 + NADH + H+ (R08549, EC 1.2.1.105). Catalysed by 2-oxoglutarate dehydrogenase E1 component: BEE12_12530; dihydrolipoyl dehydrogenase: BEE12_10465; 2-oxoglutarate dehydrogenase E2 component (dihydrolipoamide succinyltransferase): BEE12_12535.
- alpha-D-Glucose 6-phosphate <=> beta-D-Fructose 6-phosphate (R02740, EC 5.3.1.9). Catalysed by glucose-6-phosphate isomerase: BEE12_08000.
- L-Serine => Ammonia + Pyruvate. L-Serine <=> Pyruvate + Ammonia (R00220, EC 4.3.1.17, 4.3.1.19). Catalysed by L-serine dehydratase: BEE12_17860; threonine dehydratase: BEE12_06000, BEE12_21810.
- Formate => CO2. Formate + NAD+ <=> H+ + CO2 + NADH (R00519, EC 1.17.1.9). Catalysed by formate dehydrogenase major subunit: BEE12_20230; formate dehydrogenase iron-sulfur subunit: BEE12_07155; formate dehydrogenase subunit gamma: BEE12_07150.
- D-Gluconic acid => 6-Phospho-D-gluconate. ATP + D-Gluconic acid <=> ADP + 6-Phospho-D-gluconate (R01737, EC 2.7.1.12). Catalysed by gluconokinase: gntK (BEE12_05410).
- Formaldehyde => Formate. S-Formylglutathione + H2O <=> Formate + Glutathione (R00527, EC 3.1.2.12). Catalysed by S-formylglutathione hydrolase: BEE12_00760.
- Formaldehyde => Formate. S-(Hydroxymethyl)glutathione + NAD+ <=> S-Formylglutathione + NADH + H+ (R06983, EC 1.1.1.284). Catalysed by S-(hydroxymethyl)glutathione dehydrogenase / alcohol dehydrogenase: BEE12_00755.
- Links beta-D-Glucose and D-Glucono-1,5-lactone. beta-D-Glucose + NAD+ <=> D-Glucono-1,5-lactone + NADH + H+ (R01520, EC 1.1.1.47). Catalysed by glucose 1-dehydrogenase: BEE12_19490.
- Links beta-D-Glucose and D-Glucono-1,5-lactone. beta-D-Glucose + NADP+ <=> D-Glucono-1,5-lactone + NADPH + H+ (R01521, EC 1.1.1.47). Catalysed by glucose 1-dehydrogenase: BEE12_19490.

The pathway described above: Carbon metabolism - Pantoea agglomerans C410P1
KEGG pathway pagc01200
Class: Pathway map

## Modules complete in this genome
- Serine biosynthesis, glycerate-3P => serine (M00020)
- Cysteine biosynthesis, serine => cysteine (M00021)
- Citrate cycle, first carbon oxidation, oxaloacetate => 2-oxoglutarate (M00010)
- Citrate cycle, second carbon oxidation, 2-oxoglutarate => oxaloacetate (M00011)
- Glyoxylate cycle (M00012)
- Glycolysis, core module involving three-carbon compounds (M00002)
- PRPP biosynthesis, ribose-5P => PRPP (M00005)
- Pentose phosphate pathway, oxidative phase, glucose-6P => ribulose-5P (M00006)
- Glycolysis (Embden-Meyerhof pathway), glucose => pyruvate (M00001)
- Citrate cycle (TCA cycle, Krebs cycle) (M00009)
- Glycine cleavage system (M00621)
- Phosphate acetyltransferase-acetate kinase pathway, acetyl-CoA => acetate (M00579)
- CAM (Crassulacean acid metabolism), dark (M00168)
- Pyruvate oxidation, pyruvate => acetyl-CoA (M00307)
